Vitamin B6 metabolism - Sinorhizobium meliloti Rm41
KEGG pathway smi00750
Organism: Sinorhizobium meliloti Rm41 (Prokaryotes > Bacteria > Alphaproteobacteria > Sinorhizobium)
Derived from the reference map by orthology, which does not show that the pathway is active here.
Class: Metabolism > Metabolism of cofactors and vitamins

## Pyridoxal phosphate biosynthesis, erythrose-4P => pyridoxal-P (module M00124, partly present)
1) D-Erythrose 4-phosphate <=> 4-Phospho-D-erythronate. Reaction R01825. No gene is listed for this step.
2) 4-Phospho-D-erythronate <=> 2-Oxo-3-hydroxy-4-phosphobutanoate. Reaction R04210. No gene is listed for this step.
3) 2-Oxo-3-hydroxy-4-phosphobutanoate <=> O-Phospho-4-hydroxy-L-threonine. O-Phospho-4-hydroxy-L-threonine + 2-Oxoglutarate <=> 2-Oxo-3-hydroxy-4-phosphobutanoate + L-Glutamate (R05085, EC 2.6.1.52). Catalysed by phosphoserine aminotransferase: serC (BN406_02588).
4) O-Phospho-4-hydroxy-L-threonine => 2-Amino-3-oxo-4-phosphonooxybutyrate. O-Phospho-4-hydroxy-L-threonine + NAD+ <=> 2-Amino-3-oxo-4-phosphonooxybutyrate + NADH + H+ (R05681, EC 1.1.1.262). Catalysed by 4-hydroxythreonine-4-phosphate dehydrogenase: pdxA1 (BN406_00885), pdxA3 (BN406_05235).
5) 2-Amino-3-oxo-4-phosphonooxybutyrate => 3-Amino-2-oxopropyl phosphate. 2-Amino-3-oxo-4-phosphonooxybutyrate <=> 3-Amino-2-oxopropyl phosphate + CO2 (R07406, EC 1.1.1.262). Catalysed by 4-hydroxythreonine-4-phosphate dehydrogenase: pdxA1, pdxA3.
6) 3-Amino-2-oxopropyl phosphate => Pyridoxine phosphate. 3-Amino-2-oxopropyl phosphate + 1-Deoxy-D-xylulose 5-phosphate <=> Pyridoxine phosphate + Orthophosphate + 2 H2O (R05838, EC 2.6.99.2). Catalysed by pyridoxine 5-phosphate synthase: pdxJ (BN406_01907).
7) Pyridoxine phosphate => Pyridoxal phosphate. Pyridoxine phosphate + Oxygen <=> Hydrogen peroxide + Pyridoxal phosphate (R00278, EC 1.4.3.5). Catalysed by pyridoxamine 5'-phosphate oxidase: pdxH (BN406_00550), pdxH (BN406_06687).

## Further reactions
  O-Phospho-4-hydroxy-L-threonine => 4-Hydroxy-L-threonine. O-Phospho-4-hydroxy-L-threonine + H2O <=> 4-Hydroxy-L-threonine + Orthophosphate (R05086, EC 4.2.3.1). Catalysed by threonine synthase: thrC (BN406_00577).
  Pyridoxine <=> Pyridoxal. Pyridoxine + NADP+ <=> Pyridoxal + NADPH + H+ (R01708, EC 1.1.1.65). Catalysed by pyridoxine 4-dehydrogenase: ydbC (BN406_04350).
  Pyridoxal => Pyridoxal phosphate. ATP + Pyridoxal <=> ADP + Pyridoxal phosphate (R00174, EC 2.7.1.35). Catalysed by pyridoxine kinase: pdxK (BN406_03114).
  Pyridoxine <=> Pyridoxal. Pyridoxine + Oxygen <=> Pyridoxal + Hydrogen peroxide (R01711, EC 1.4.3.5). Catalysed by pyridoxamine 5'-phosphate oxidase: pdxH.
  Pyridoxine => Pyridoxine phosphate. ATP + Pyridoxine <=> ADP + Pyridoxine phosphate (R01909, EC 2.7.1.35). Catalysed by pyridoxine kinase: pdxK.
  Pyridoxamine phosphate => Pyridoxal phosphate. Pyridoxamine phosphate + H2O + Oxygen <=> Pyridoxal phosphate + Ammonia + Hydrogen peroxide (R00277, EC 1.4.3.5). Catalysed by pyridoxamine 5'-phosphate oxidase: pdxH.
  Pyridoxamine <=> Pyridoxal. Pyridoxamine + H2O + Oxygen <=> Pyridoxal + Ammonia + Hydrogen peroxide (R01710, EC 1.4.3.5). Catalysed by pyridoxamine 5'-phosphate oxidase: pdxH.
  Pyridoxamine => Pyridoxamine phosphate. ATP + Pyridoxamine <=> ADP + Pyridoxamine phosphate (R02493, EC 2.7.1.35). Catalysed by pyridoxine kinase: pdxK.
